Cardiolipin Biosynthesis CL(12:0/13:0/14:0/21:0) (SMP0189492)

Organism: Homo sapiens
Category: Metabolite Pathway / Metabolic

Summary:
Cardiolipin (CL) is an important component of the inner mitochondrial membrane where it constitutes about 20% of the total lipid composition. It is essential for the optimal function of numerous enzymes that are involved in mitochondrial energy metabolism (Wikipedia). Cardiolipin biosynthesis occurs mainly in the mitochondria, but there also exists an alternative synthesis route for CDP-diacylglycerol that takes place in the endoplasmic reticulum. This second route may supplement this pathway. All membrane-localized enzymes are coloured dark green in the image. First, dihydroxyacetone phosphate (or glycerone phosphate) from glycolysis is used by the cytosolic enzyme glycerol-3-phosphate dehydrogenase [NAD(+)] to synthesize sn-glycerol 3-phosphate. Second, the mitochondrial outer membrane enzyme glycerol-3-phosphate acyltransferase esterifies an acyl-group to the sn-1 position of sn-glycerol 3-phosphate to form 1-acyl-sn-glycerol 3-phosphate (lysophosphatidic acid or LPA). Third, the enzyme 1-acyl-sn-glycerol-3-phosphate acyltransferase converts LPA into phosphatidic acid (PA or 1,2-diacyl-sn-glycerol 3-phosphate) by esterifying an acyl-group to the sn-2 position of the glycerol backbone. PA is then transferred to the inner mitochondrial membrane to continue cardiolipin synthesis. Fourth, magnesium-dependent phosphatidate cytidylyltransferase catalyzes the conversion of PA into CDP-diacylglycerol. Fifth, CDP-diacylglycerol--glycerol-3-phosphate 3-phosphatidyltransferase synthesizes phosphatidylglycerophosphate (PGP). Sixth, phosphatidylglycerophosphatase and protein-tyrosine phosphatase dephosphorylates PGP to form phosphatidylglycerol (PG). Last, cardiolipin synthase catalyzes the synthesis of cardiolipin by transferring a phosphatidyl group from a second CDP-diacylglycerol to PG. It requires a divalent metal cation cofactor.

References:
PMID 16678169, PMID 21173190, PMID 22409430, PMID 16460752, PMID 24549054, PMID 7772607, PMID 14702039, PMID 17974005